Propanoate metabolism - Rhizobium etli bv. mimosae IE4771
KEGG pathway rei00640
Organism: Rhizobium etli bv. mimosae IE4771 (Prokaryotes > Bacteria > Alphaproteobacteria > Rhizobium)
Genes are placed on KEGG's reference pathway by orthology. The organism may not use every step.
Class: Metabolism > Carbohydrate metabolism

Propanoyl-CoA metabolism, propanoyl-CoA => succinyl-CoA (module M00741, complete in this genome):
(1) Propanoyl-CoA => (S)-Methylmalonyl-CoA. ATP + Propanoyl-CoA + HCO3- <=> ADP + Orthophosphate + (S)-Methylmalonyl-CoA (R01859, EC 6.4.1.3). Catalysed by propionyl-CoA carboxylase alpha subunit: pccA (IE4771_CH02366); propionyl-CoA carboxylase beta subunit: pccB (IE4771_CH02372).
(2) (S)-Methylmalonyl-CoA <=> (R)-Methylmalonyl-CoA. (R)-Methylmalonyl-CoA <=> (S)-Methylmalonyl-CoA (R02765, EC 5.1.99.1). Catalysed by methylmalonyl-CoA/ethylmalonyl-CoA epimerase: IE4771_CH01674.
(3) (R)-Methylmalonyl-CoA <=> Succinyl-CoA (R00833, EC 5.4.99.2). Catalysed by methylmalonyl-CoA mutase: bhbA (IE4771_PE00526).

Further reactions:
* Propanoyl-CoA <=> Propenoyl-CoA. Electron-transferring flavoprotein + Propanoyl-CoA <=> Reduced electron-transferring flavoprotein + Propenoyl-CoA (R04432, EC 1.3.8.1). Catalysed by butyryl-CoA dehydrogenase: IE4771_PE00069.
* Propenoyl-CoA <=> 3-Hydroxypropionyl-CoA. 3-Hydroxypropionyl-CoA <=> Propenoyl-CoA + H2O (R03045, EC 4.2.1.17). Catalysed by enoyl-CoA hydratase: fadB (IE4771_CH00393); 3-hydroxyacyl-CoA dehydrogenase / enoyl-CoA hydratase / 3-hydroxybutyryl-CoA epimerase: fadJ (IE4771_CH00626).
* 3-Oxopropanoate => Acetyl-CoA. 3-Oxopropanoate + CoA + NAD+ <=> Acetyl-CoA + CO2 + NADH + H+ (R00705, EC 1.2.1.18, 1.2.1.27). Catalysed by malonate-semialdehyde dehydrogenase (acetylating) / methylmalonate-semialdehyde dehydrogenase: iolA (IE4771_CH00786).
* 3-Oxopropanoate => Acetyl-CoA. 3-Oxopropanoate + CoA + NADP+ <=> Acetyl-CoA + CO2 + NADPH + H+ (R00706, EC 1.2.1.18). Catalysed by malonate-semialdehyde dehydrogenase (acetylating) / methylmalonate-semialdehyde dehydrogenase: iolA.
* Propanoyl-CoA <=> Propionyladenylate. Propionyladenylate + CoA <=> AMP + Propanoyl-CoA (R00926, EC 6.2.1.1, 6.2.1.17). Catalysed by acetyl-CoA synthetase: acsA-2 (IE4771_PD00582), acsA-1 (IE4771_CH04447), IE4771_CH04087; propionyl-CoA synthetase: IE4771_CH04450.
* Propionyladenylate <=> Propanoate. ATP + Propanoate <=> Diphosphate + Propionyladenylate (R01354, EC 6.2.1.1, 6.2.1.17). Catalysed by acetyl-CoA synthetase: acsA-2, acsA-1, IE4771_CH04087; propionyl-CoA synthetase: IE4771_CH04450.
* Thiamin diphosphate + 2-Oxobutanoate => 2-(alpha-Hydroxypropyl)thiamine diphosphate. 2-Oxobutanoate + Thiamin diphosphate <=> 2-(alpha-Hydroxypropyl)thiamine diphosphate + CO2 (R10996, EC 1.2.4.4). Catalysed by 2-oxoisovalerate dehydrogenase E1 component subunit alpha: bkdA1 (IE4771_PE00070); 2-oxoisovalerate dehydrogenase E1 component subunit beta: bkdA2 (IE4771_PE00071).
* 2-(alpha-Hydroxypropyl)thiamine diphosphate + Enzyme N6-(lipoyl)lysine <=> Enzyme N6-(S-propyldihydrolipoyl)lysine + Thiamin diphosphate (R10997, EC 1.2.4.4). Catalysed by 2-oxoisovalerate dehydrogenase E1 component subunit alpha: bkdA1; 2-oxoisovalerate dehydrogenase E1 component subunit beta: bkdA2.
* Enzyme N6-(S-propyldihydrolipoyl)lysine => Enzyme N6-(dihydrolipoyl)lysine + Propanoyl-CoA. Propanoyl-CoA + Enzyme N6-(dihydrolipoyl)lysine <=> CoA + Enzyme N6-(S-propyldihydrolipoyl)lysine (R10998, EC 2.3.1.168). Catalysed by 2-oxoisovalerate dehydrogenase E2 component (dihydrolipoyl transacylase): bkdB (IE4771_PE00072).
* Enzyme N6-(dihydrolipoyl)lysine => Enzyme N6-(lipoyl)lysine. Enzyme N6-(dihydrolipoyl)lysine + NAD+ <=> Enzyme N6-(lipoyl)lysine + NADH + H+ (R07618, EC 1.8.1.4). Catalysed by dihydrolipoyl dehydrogenase: IE4771_CH04207, lpdA (IE4771_CH02070), lpdV (IE4771_PE00073).
* Propanoate <=> Propanoyl-CoA. Acetyl-CoA + Propanoate <=> Acetate + Propanoyl-CoA (R00928, EC 2.8.3.1). Catalysed by propionate CoA-transferase: IE4771_CH01787.
* Propanoate <=> Propanoyl phosphate. ATP + Propanoate <=> ADP + Propanoyl phosphate (R01353, EC 2.7.2.1). Catalysed by acetate kinase: ackA (IE4771_CH03709).
* 3-Oxopropanoate <=> beta-Alanine. L-Alanine + 3-Oxopropanoate <=> Pyruvate + beta-Alanine (R00907, EC 2.6.1.18). Catalysed by beta-alanine--pyruvate transaminase: IE4771_CH03349, IE4771_PD00564, IE4771_PD00494.
* beta-Alanine <=> 3-Oxopropanoate. beta-Alanine + 2-Oxoglutarate <=> 3-Oxopropanoate + L-Glutamate (R00908, EC 2.6.1.19). Catalysed by 4-aminobutyrate aminotransferase: gabT (IE4771_CH00107).
* Acetyl-CoA => Malonyl-CoA. ATP + Acetyl-CoA + HCO3- <=> ADP + Orthophosphate + Malonyl-CoA (R00742, EC 6.4.1.2). Catalysed by acetyl-CoA carboxylase, biotin carboxylase subunit: accC-2 (IE4771_PE00657), accC-1 (IE4771_CH01979); acetyl-CoA carboxylase carboxyl transferase subunit alpha: accA (IE4771_CH04145); acetyl-CoA carboxylase carboxyl transferase subunit beta: accD (IE4771_CH00023); acetyl-CoA carboxylase biotin carboxyl carrier protein: accB-2 (IE4771_PE00658), accB-1 (IE4771_CH01980).
* Malonyl-CoA => Acetyl-CoA. Malonyl-CoA <=> Acetyl-CoA + CO2 (R00233, EC 4.1.1.9). Catalysed by malonyl-CoA decarboxylase: IE4771_CH00963.
* (S)-Methylmalonate semialdehyde => Propanoyl-CoA. (S)-Methylmalonate semialdehyde + CoA + NAD+ <=> Propanoyl-CoA + CO2 + NADH + H+ (R00935, EC 1.2.1.27). Catalysed by malonate-semialdehyde dehydrogenase (acetylating) / methylmalonate-semialdehyde dehydrogenase: iolA.
* Succinate <=> Succinyl-CoA. ATP + Succinate + CoA <=> ADP + Orthophosphate + Succinyl-CoA (R00405, EC 6.2.1.5). Catalysed by succinyl-CoA synthetase alpha subunit: sucD (IE4771_CH04215); succinyl-CoA synthetase beta subunit: sucC (IE4771_CH04216).
* Glycerone phosphate => Methylglyoxal. Glycerone phosphate <=> Methylglyoxal + Orthophosphate (R01016, EC 4.2.3.3). Catalysed by methylglyoxal synthase: mgsA (IE4771_CH00193).
* Methylglyoxal => Hydroxyacetone. Methylglyoxal + NADH + H+ <=> Hydroxyacetone + NAD+ (R10718, EC 1.1.1.-). Catalysed by methylglyoxal reductase: IE4771_PE00426.
* (S)-Lactate <=> Lactoyl-CoA. Lactoyl-CoA + Propanoate <=> (S)-Lactate + Propanoyl-CoA (R01449, EC 2.8.3.1). Catalysed by propionate CoA-transferase: IE4771_CH01787.

Modules complete in this genome:
* Propanoyl-CoA metabolism, propanoyl-CoA => succinyl-CoA (M00741)
